Pathway: Glycerolipid metabolism - Yersinia pestis D182038
KEGG pathway ypx00561
Organism: Yersinia pestis D182038 (Prokaryotes > Bacteria > Enterobacteria > Yersinia)
Genes are placed on KEGG's reference pathway by orthology. The organism may not use every step.
Class: Metabolism > Lipid metabolism

[Reactions]
  sn-Glycerol 3-phosphate => 1-Acyl-sn-glycerol 3-phosphate. sn-Glycerol 3-phosphate + Acyl-CoA <=> 1-Acyl-sn-glycerol 3-phosphate + CoA (R00851, EC 2.3.1.15). Catalysed by glycerol-3-phosphate O-acyltransferase: plsB (YPD8_0275).
  1-Acyl-sn-glycerol 3-phosphate => Phosphatidate. Phosphatidate + CoA <=> 1-Acyl-sn-glycerol 3-phosphate + Acyl-CoA (R02241, EC 2.3.1.51). Catalysed by 1-acyl-sn-glycerol-3-phosphate acyltransferase: YPD8_0583.
  Glycerol => sn-Glycerol 3-phosphate. ATP + Glycerol <=> ADP + sn-Glycerol 3-phosphate (R00847, EC 2.7.1.30). Catalysed by glycerol kinase: glpK (YPD8_0086), YPD8_2899.
  Acyl phosphate + sn-Glycerol 3-phosphate => 1-Acyl-sn-glycerol 3-phosphate. Acyl phosphate + sn-Glycerol 3-phosphate <=> 1-Acyl-sn-glycerol 3-phosphate + Orthophosphate (R12241, EC 2.3.1.275). Catalysed by acyl phosphate:glycerol-3-phosphate acyltransferase: YPD8_0561.
  1,2-Diacyl-sn-glycerol => Phosphatidate. ATP + 1,2-Diacyl-sn-glycerol <=> ADP + Phosphatidate (R02240, EC 2.7.1.107). Catalysed by diacylglycerol kinase (ATP): dgkA (YPD8_0276).
  Digalactosyl-diacylglycerol => 1,2-Diacyl-3-beta-D-galactosyl-sn-glycerol. Digalactosyl-diacylglycerol + H2O <=> 1,2-Diacyl-3-beta-D-galactosyl-sn-glycerol + D-Galactose (R04470, EC 3.2.1.22). Catalysed by alpha-galactosidase: YPD8_1537.
  Glycerone => Glycerone phosphate. Phosphoenolpyruvate + Glycerone <=> Pyruvate + Glycerone phosphate (R01012, EC 2.7.1.121). Catalysed by phosphoenolpyruvate---glycerone phosphotransferase subunit DhaK: YPD8_2933; phosphoenolpyruvate---glycerone phosphotransferase subunit DhaL: YPD8_2932.
  D-Glycerate => 2-Phospho-D-glycerate. D-Glycerate + ATP <=> 2-Phospho-D-glycerate + ADP (R08572, EC 2.7.1.165). Catalysed by glycerate 2-kinase: glxK (YPD8_3505).
  Acyl-[acyl-carrier protein] => Acyl phosphate. Acyl-[acyl-carrier protein] + Orthophosphate <=> Acyl phosphate + Acyl-carrier protein (R12240, EC 2.3.1.274). Catalysed by phosphate acyltransferase: YPD8_2133.
